# Biosynthesis of nucleotide sugars - Schleiferilactobacillus harbinensis
KEGG pathway lhb01250
Organism: Schleiferilactobacillus harbinensis (Prokaryotes > Bacteria > Bacilli > Schleiferilactobacillus)
The steps and any description are KEGG's general ones. This genome's genes are matched to them by orthology.
Class: Pathway map

UDP-GlcNAc biosynthesis, prokaryotes, Fru-6P => UDP-GlcNAc (module M00909, complete in this genome)
1. D-Fructose 6-phosphate => D-Glucosamine 6-phosphate. L-Glutamine + D-Fructose 6-phosphate <=> L-Glutamate + D-Glucosamine 6-phosphate (R00768, EC 2.6.1.16). Catalysed by glutamine---fructose-6-phosphate transaminase (isomerizing): glmS (D1010_05515).
2. D-Glucosamine 6-phosphate => alpha-D-Glucosamine 1-phosphate. alpha-D-Glucosamine 1-phosphate <=> D-Glucosamine 6-phosphate (R02060, EC 5.4.2.10). Catalysed by phosphoglucosamine mutase: D1010_05505.
3. alpha-D-Glucosamine 1-phosphate => N-Acetyl-alpha-D-glucosamine 1-phosphate. Acetyl-CoA + alpha-D-Glucosamine 1-phosphate <=> CoA + N-Acetyl-alpha-D-glucosamine 1-phosphate (R05332, EC 2.3.1.157). Catalysed by bifunctional UDP-N-acetylglucosamine pyrophosphorylase / glucosamine-1-phosphate N-acetyltransferase: glmU (D1010_03665).
4. N-Acetyl-alpha-D-glucosamine 1-phosphate => UDP-N-acetyl-alpha-D-glucosamine. UTP + N-Acetyl-alpha-D-glucosamine 1-phosphate <=> Diphosphate + UDP-N-acetyl-alpha-D-glucosamine (R00416, EC 2.7.7.23). Catalysed by bifunctional UDP-N-acetylglucosamine pyrophosphorylase / glucosamine-1-phosphate N-acetyltransferase: glmU.

UDP-Glc biosynthesis, Glc => UDP-Glc (module M00549, complete in this genome)
1. alpha-D-Glucose => alpha-D-Glucose 6-phosphate. ATP + alpha-D-Glucose <=> ADP + alpha-D-Glucose 6-phosphate (R01786, EC 2.7.1.2). Catalysed by glucokinase: D1010_13915, D1010_02200, D1010_10895, D1010_13910.
2. alpha-D-Glucose 6-phosphate => D-Glucose 1-phosphate. D-Glucose 1-phosphate <=> alpha-D-Glucose 6-phosphate (R00959, EC 5.4.2.2). Catalysed by phosphoglucomutase: D1010_05250.
3. D-Glucose 1-phosphate => UDP-glucose. UTP + D-Glucose 1-phosphate <=> Diphosphate + UDP-glucose (R00289, EC 2.7.7.9). Catalysed by UTP--glucose-1-phosphate uridylyltransferase: galU (D1010_04735), D1010_05240.

UDP-Gal biosynthesis, Gal => UDP-Gal (module M00554, complete in this genome)
1. alpha-D-Galactose => alpha-D-Galactose 1-phosphate. ATP + alpha-D-Galactose <=> ADP + alpha-D-Galactose 1-phosphate (R01092, EC 2.7.1.6). Catalysed by galactokinase: D1010_10140.
2. alpha-D-Galactose 1-phosphate => UDP-alpha-D-galactose. UDP-glucose + alpha-D-Galactose 1-phosphate <=> D-Glucose 1-phosphate + UDP-alpha-D-galactose (R00955, EC 2.7.7.12). Catalysed by UDPglucose--hexose-1-phosphate uridylyltransferase: D1010_10150.

CMP-KDO biosynthesis, ribulose-5P => CMP-KDO (module M00063, partly present)
1. D-Ribulose 5-phosphate => D-Arabinose 5-phosphate. D-Arabinose 5-phosphate <=> D-Ribulose 5-phosphate (R01530, EC 5.3.1.13). Catalysed by arabinose-5-phosphate isomerase: D1010_02170.
2. D-Arabinose 5-phosphate => 3-Deoxy-D-manno-octulosonate 8-phosphate. 3-Deoxy-D-manno-octulosonate 8-phosphate + Orthophosphate <=> Phosphoenolpyruvate + D-Arabinose 5-phosphate + H2O (R03254, EC 2.5.1.55). Catalysed by 2-dehydro-3-deoxyphosphooctonate aldolase (KDO 8-P synthase): kdsA (D1010_02165).
3. 3-Deoxy-D-manno-octulosonate 8-phosphate => 3-Deoxy-D-manno-octulosonate. Reaction R03350. No gene is listed for this step.
4. 3-Deoxy-D-manno-octulosonate => CMP-3-deoxy-D-manno-octulosonate. Reaction R03351. No gene is listed for this step.

Further reactions
UDP-N-acetyl-alpha-D-glucosamine => UDP-N-acetyl-3-(1-carboxyvinyl)-D-glucosamine. Phosphoenolpyruvate + UDP-N-acetyl-alpha-D-glucosamine <=> UDP-N-acetyl-3-(1-carboxyvinyl)-D-glucosamine + Orthophosphate (R00660, EC 2.5.1.7). Catalysed by UDP-N-acetylglucosamine 1-carboxyvinyltransferase: D1010_03725.
dTDP-glucose => dTDP-4-oxo-6-deoxy-D-glucose. dTDP-glucose <=> dTDP-4-oxo-6-deoxy-D-glucose + H2O (R06513, EC 4.2.1.46). Catalysed by dTDP-glucose 4,6-dehydratase: rfbB (D1010_14495).
D-Fructose 6-phosphate <=> D-Mannose 6-phosphate. D-Mannose 6-phosphate <=> D-Fructose 6-phosphate (R00772, EC 5.3.1.8). Catalysed by mannose-6-phosphate isomerase: manA (D1010_00745).
N-Acetyl-D-glucosamine => N-Acetyl-D-glucosamine 6-phosphate. ATP + N-Acetyl-D-glucosamine <=> ADP + N-Acetyl-D-glucosamine 6-phosphate (R01201, EC 2.7.1.59). Catalysed by N-acetylglucosamine kinase: D1010_13915.
UDP-N-acetyl-alpha-D-glucosamine <=> UDP-N-acetyl-D-mannosamine (R00420, EC 5.1.3.14). Catalysed by UDP-N-acetylglucosamine 2-epimerase (non-hydrolysing): D1010_04700.
UDP-glucose <=> UDP-alpha-D-galactose (R00291, EC 5.1.3.2). Catalysed by UDP-glucose 4-epimerase: galE (D1010_10145).
D-Glucose 1-phosphate => ADP-glucose. ATP + D-Glucose 1-phosphate <=> Diphosphate + ADP-glucose (R00948, EC 2.7.7.27). Catalysed by glucose-1-phosphate adenylyltransferase: glgD (D1010_13420), D1010_13425.
alpha-D-Glucose 6-phosphate <=> D-Fructose 6-phosphate (R13199, EC 5.3.1.9). Catalysed by glucose-6-phosphate isomerase: D1010_07500.
D-Fructose => D-Fructose 6-phosphate. ATP + D-Fructose <=> ADP + D-Fructose 6-phosphate (R00760, EC 2.7.1.4). Catalysed by fructokinase: D1010_06155, D1010_16680.

Modules complete in this genome
UDP-Glc biosynthesis, Glc => UDP-Glc (M00549)
UDP-Gal biosynthesis, Gal => UDP-Gal (M00554)
UDP-GlcNAc biosynthesis, prokaryotes, Fru-6P => UDP-GlcNAc (M00909)
